Putrescine Degradation II (SMP0474813)

Organism: Aeromonas media WS
Category: Metabolite Pathway / Metabolic
Propagated by homology from SMP0002067

Summary:
This pathway demonstrates the degradation of extracellular putrescine in E.coli. Putrescine is imported by putrescine transporter (encoded by puuP gene). Putrescine is γ-glutamylated by activation of ATP which generates γ-glutamyl-putrescine, phosphate, and ADP. γ-glutamyl-putrescine is oxidized by gamma-glutamylputrescine oxidoreductase to form γ-glutamyl-γ-butyraldehyde, also produce ammonium and water. Gamma-glutamyl-gamma-aminobutyraldehyde dehydrogenase dehydrogenates γ-glutamyl-γ-butyraldehyde to γ-glutamyl-γ-aminobutyrate, which is then dehydrogenated into γ-Aminobutyric acid and L-Glutamic acid by γ-glutamyl-γ-aminobutyrate hydrolase.